A KEGG organism pathway
Organism: Massilia oculi (Prokaryotes > Bacteria > Betaproteobacteria > Massilia) (part 6 of 8)
Projected from a reference pathway through KEGG orthologs, so not all of it need apply to this organism.

Further reactions:
  Retinol <=> Retinal. Retinol + NAD+ <=> Retinal + NADH + H+ (R02124, EC 1.1.1.1). Catalysed by S-(hydroxymethyl)glutathione dehydrogenase / alcohol dehydrogenase: DIR46_04005, DIR46_09615.
  Links beta-Carotene and Zeaxanthin. beta-Carotene + 4 Reduced ferredoxin + 2 H+ + 2 Oxygen <=> Zeaxanthin + 4 Oxidized ferredoxin + 2 H2O (R09747, EC 1.14.15.24). Catalysed by beta-carotene 3-hydroxylase: DIR46_08625.
  CoA <=> Acyl-carrier protein. CoA + Apo-[acyl-carrier protein] <=> Adenosine 3',5'-bisphosphate + Acyl-carrier protein (R01625, EC 2.7.8.7). Catalysed by holo-[acyl-carrier protein] synthase: DIR46_22690.
  Acetoacetyl-CoA <=> Acetoacetate. Succinyl-CoA + Acetoacetate <=> Succinate + Acetoacetyl-CoA (R00410, EC 2.8.3.5). Catalysed by 3-oxoacid CoA-transferase subunit A: DIR46_23985; 3-oxoacid CoA-transferase subunit B: DIR46_23990.
  Acetoacetyl-CoA <=> (S)-3-Hydroxybutanoyl-CoA. (S)-3-Hydroxybutanoyl-CoA + NADP+ <=> Acetoacetyl-CoA + NADPH + H+ (R01976, EC 1.1.1.157). Catalysed by 3-hydroxybutyryl-CoA dehydrogenase: paaC.
  (R)-3-Hydroxybutanoyl-CoA <=> Poly-beta-hydroxybutyrate. n (R)-3-Hydroxybutanoyl-CoA <=> Poly-beta-hydroxybutyrate + n CoA (R04254, EC 2.3.1.304). Catalysed by poly[(R)-3-hydroxyalkanoate] polymerase subunit PhaC: DIR46_01945, DIR46_02465, DIR46_25190.
  Poly-beta-hydroxybutyrate <=> (R)-3-((R)-3-Hydroxybutanoyloxy)butanoate. Poly-beta-hydroxybutyrate + H2O <=> Poly[(R)-3-hydroxybutanoate]x + (R)-3-((R)-3-Hydroxybutanoyloxy)butanoate (R05118, EC 3.1.1.75). Catalysed by poly(3-hydroxybutyrate) depolymerase: DIR46_08305, DIR46_14435.
  3-Oxopropanoate <=> beta-Alanine. L-Alanine + 3-Oxopropanoate <=> Pyruvate + beta-Alanine (R00907, EC 2.6.1.18). Catalysed by beta-alanine--pyruvate transaminase: DIR46_08500.
  Propanoyl-CoA <=> Propanoyl phosphate. Propanoyl-CoA + Orthophosphate <=> Propanoyl phosphate + CoA (R00921, EC 2.3.1.8). Catalysed by phosphate acetyltransferase: DIR46_04155, DIR46_22180.
  Propanoyl-CoA <=> 2-Methylacetoacetyl-CoA. Propanoyl-CoA + Acetyl-CoA <=> CoA + 2-Methylacetoacetyl-CoA (R00927, EC 2.3.1.16). Catalysed by acetyl-CoA acyltransferase: DIR46_11320.
  Propanoyl-CoA <=> Enzyme N6-(S-propyldihydrolipoyl)lysine. Propanoyl-CoA + Enzyme N6-(dihydrolipoyl)lysine <=> CoA + Enzyme N6-(S-propyldihydrolipoyl)lysine (R10998, EC 2.3.1.168). Catalysed by 2-oxoisovalerate dehydrogenase E2 component (dihydrolipoyl transacylase): DIR46_25625.
  2,5-Dichloro-4-oxohex-2-enedioate <=> 2,5-Dichloro-carboxymethylenebut-2-en-4-olide. 2,5-Dichloro-carboxymethylenebut-2-en-4-olide + H2O <=> 2,5-Dichloro-4-oxohex-2-enedioate (R06835, EC 3.1.1.45). Catalysed by carboxymethylenebutenolidase: DIR46_08410, DIR46_09530.
  L-Glutamate <=> L-Glutamine. L-Glutamine + H2O <=> L-Glutamate + Ammonia (R00256, EC 6.3.5.5). Catalysed by carbamoyl-phosphate synthase large subunit: carB; carbamoyl-phosphate synthase small subunit: DIR46_03675.
  L-Glutamate <=> D-Glutamate (R00260, EC 5.1.1.3). Catalysed by glutamate racemase: murI (DIR46_07040).
  2-Oxoglutarate <=> L-Glutamate. 2 L-Glutamate + NADP+ <=> L-Glutamine + 2-Oxoglutarate + NADPH + H+ (R00114, EC 1.4.1.13). Catalysed by glutamate synthase (NADPH) large chain: DIR46_14290; glutamate synthase (NADPH) small chain: gltD.
  L-Glutamate <=> (S)-1-Pyrroline-5-carboxylate. (S)-1-Pyrroline-5-carboxylate + NAD+ + 2 H2O <=> L-Glutamate + NADH + H+ (R00707, EC 1.2.1.88). Catalysed by RHH-type transcriptional regulator, proline utilization regulon repressor / proline dehydrogenase / delta 1-pyrroline-5-carboxylate dehydrogenase: putA.
  2-Oxoglutarate <=> L-Glutamate. L-Glutamate + NAD+ + H2O <=> 2-Oxoglutarate + Ammonia + NADH + H+ (R00243, EC 1.4.1.2). Catalysed by glutamate dehydrogenase: DIR46_15380.
  Glyoxylate <=> 2-Hydroxy-3-oxopropanoate. 2 Glyoxylate <=> 2-Hydroxy-3-oxopropanoate + CO2 (R00013, EC 4.1.1.47). Catalysed by tartronate-semialdehyde synthase: DIR46_05965.
  Glyoxylate <=> Glycolate. Glycolate + NADP+ <=> Glyoxylate + NADPH + H+ (R00465, EC 1.1.1.79). Catalysed by glyoxylate/hydroxypyruvate reductase: DIR46_14065.
  (4R)-4-Hydroxy-2-oxoglutarate <=> L-erythro-4-Hydroxyglutamate. L-erythro-4-Hydroxyglutamate + 2-Oxoglutarate <=> (4R)-4-Hydroxy-2-oxoglutarate + L-Glutamate (R05052, EC 2.6.1.1). Catalysed by aspartate aminotransferase: DIR46_23660.
  L-erythro-4-Hydroxyglutamate <=> L-1-Pyrroline-3-hydroxy-5-carboxylate. L-1-Pyrroline-3-hydroxy-5-carboxylate + NAD+ + 2 H2O <=> L-erythro-4-Hydroxyglutamate + NADH + H+ (R04444, EC 1.2.1.88). Catalysed by RHH-type transcriptional regulator, proline utilization regulon repressor / proline dehydrogenase / delta 1-pyrroline-5-carboxylate dehydrogenase: putA.
  L-erythro-4-Hydroxyglutamate <=> L-1-Pyrroline-3-hydroxy-5-carboxylate. L-1-Pyrroline-3-hydroxy-5-carboxylate + NADP+ + 2 H2O <=> L-erythro-4-Hydroxyglutamate + NADPH + H+ (R04445, EC 1.2.1.88). Catalysed by RHH-type transcriptional regulator, proline utilization regulon repressor / proline dehydrogenase / delta 1-pyrroline-5-carboxylate dehydrogenase: putA.
  L-erythro-4-Hydroxyglutamate <=> L-4-Hydroxyglutamate semialdehyde. L-erythro-4-Hydroxyglutamate + NADH + H+ <=> L-4-Hydroxyglutamate semialdehyde + NAD+ + H2O (R05051, EC 1.2.1.88). Catalysed by RHH-type transcriptional regulator, proline utilization regulon repressor / proline dehydrogenase / delta 1-pyrroline-5-carboxylate dehydrogenase: putA.
  Glyoxylate <=> Glycolate. Glycolate + Acceptor <=> Glyoxylate + Reduced acceptor (R00476, EC 1.1.99.14). Catalysed by glycolate dehydrogenase FAD-linked subunit: DIR46_09480; glycolate dehydrogenase FAD-binding subunit: DIR46_09475; glycolate dehydrogenase iron-sulfur subunit: DIR46_09470.
  Hydroxypyruvate <=> 2-Hydroxy-3-oxopropanoate (R01394, EC 5.3.1.22). Catalysed by hydroxypyruvate isomerase: hyi (DIR46_05960).
  Glycine <=> L-2-Amino-3-oxobutanoic acid. Acetyl-CoA + Glycine <=> CoA + L-2-Amino-3-oxobutanoic acid (R00371, EC 2.3.1.29). Catalysed by glycine C-acetyltransferase: DIR46_01280, DIR46_22260.
  Glycine <=> L-Threonine. L-Threonine <=> Glycine + Acetaldehyde (R00751, EC 4.1.2.48). Catalysed by threonine aldolase: DIR46_21270.
  Pyruvate <=> (S)-Lactate. (S)-Lactate + 2 Ferricytochrome c <=> Pyruvate + 2 Ferrocytochrome c + 2 H+ (R00196, EC 1.1.2.3). Catalysed by L-lactate dehydrogenase (cytochrome): DIR46_24740.
  Acetate <=> Acetyl adenylate. ATP + Acetate <=> Diphosphate + Acetyl adenylate (R00316, EC 6.2.1.1). Catalysed by acetyl-CoA synthetase: acs, DIR46_23600.
  Acetyl adenylate <=> Acetyl-CoA. Acetyl adenylate + CoA <=> AMP + Acetyl-CoA (R00236, EC 6.2.1.1). Catalysed by acetyl-CoA synthetase: acs, DIR46_23600.
  Acetaldehyde <=> Acetate. Acetaldehyde + NAD+ + H2O <=> Acetate + NADH + H+ (R00710, EC 1.2.1.3). Catalysed by aldehyde dehydrogenase (NAD+): DIR46_08565, DIR46_10390.
  Pyruvate <=> Acetyl-CoA. Pyruvate + CoA + NAD+ <=> Acetyl-CoA + CO2 + NADH + H+ (R00209, EC 1.2.1.104). Catalysed by pyruvate dehydrogenase E1 component: aceE (DIR46_18620); dihydrolipoyl dehydrogenase: lpdA, DIR46_14475; pyruvate dehydrogenase E2 component (dihydrolipoyllysine-residue acetyltransferase): aceF (DIR46_18625).
  Pyruvate <=> (R)-Lactate. (R)-Lactate + NAD+ <=> Pyruvate + NADH + H+ (R00704, EC 1.1.1.28). Catalysed by D-lactate dehydrogenase: DIR46_21925.
  Pyruvate <=> L-Cysteine. L-Cysteine + H2O <=> Hydrogen sulfide + Pyruvate + Ammonia (R00782, EC 4.4.1.1, 4.4.1.13). Catalysed by cystathionine gamma-lyase: DIR46_05450; cysteine-S-conjugate beta-lyase: DIR46_01930.
  L-Cystine <=> Thiocysteine. L-Cystine + H2O <=> Pyruvate + Ammonia + Thiocysteine (R02408, EC 4.4.1.1, 4.4.1.13). Catalysed by cystathionine gamma-lyase: DIR46_05450; cysteine-S-conjugate beta-lyase: DIR46_01930.
  L-Cysteate <=> 3-Sulfopyruvate. L-Cysteate + 2-Oxoglutarate <=> 3-Sulfopyruvate + L-Glutamate (R02433, EC 2.6.1.1). Catalysed by aspartate aminotransferase: DIR46_23660.
  D-Alanine <=> D-Alanyl-D-alanine. ATP + 2 D-Alanine <=> ADP + Orthophosphate + D-Alanyl-D-alanine (R01150, EC 6.3.2.4). Catalysed by D-alanine-D-alanine ligase: DIR46_08925.
  Pyruvate <=> Mercaptopyruvate. Mercaptopyruvate + Thioredoxin <=> Hydrogen sulfide + Pyruvate + Thioredoxin disulfide (R03105, EC 2.8.1.2). Catalysed by thiosulfate/3-mercaptopyruvate sulfurtransferase: DIR46_09520.
  3-Sulfinylpyruvate <=> 3-Sulfino-L-alanine. 3-Sulfino-L-alanine + 2-Oxoglutarate <=> 3-Sulfinylpyruvate + L-Glutamate (R02619, EC 2.6.1.1). Catalysed by aspartate aminotransferase: DIR46_23660.
  L-Cysteine + [Enzyme]-cysteine <=> [Enzyme]-S-sulfanylcysteine. [Enzyme]-cysteine + L-Cysteine <=> [Enzyme]-S-sulfanylcysteine + L-Alanine (R07460, EC 2.8.1.7). Catalysed by cysteine desulfurase: DIR46_12240, DIR46_21235.
  Mercaptopyruvate <=> L-Cysteine. L-Cysteine + 2-Oxoglutarate <=> Mercaptopyruvate + Glutamate (R00896, EC 2.6.1.1). Catalysed by aspartate aminotransferase: DIR46_23660.
  Phosphoenolpyruvate <=> Pyruvate. Nucleoside triphosphate + Pyruvate <=> NDP + Phosphoenolpyruvate (R02320, EC 2.7.1.40). Catalysed by pyruvate kinase: pyk.
  Oxaloacetate <=> L-Aspartate. L-Aspartate + H2O + Oxygen <=> Oxaloacetate + Ammonia + Hydrogen peroxide (R00357, EC 1.4.3.16). Catalysed by L-aspartate oxidase: DIR46_25960.
  Glyoxylate <=> Glycolate. Glycolate + NAD+ <=> Glyoxylate + NADH + H+ (R00717, EC 1.1.1.29). Catalysed by glycerate dehydrogenase: DIR46_02785.
  2-Oxoglutarate <=> Succinyl-CoA. 2-Oxoglutarate + CoA + NAD+ <=> Succinyl-CoA + CO2 + NADH + H+ (R08549, EC 1.2.1.105). Catalysed by 2-oxoglutarate dehydrogenase E1 component: sucA; dihydrolipoyl dehydrogenase: lpdA, DIR46_14475; 2-oxoglutarate dehydrogenase E2 component (dihydrolipoamide succinyltransferase): DIR46_20850.
  Long-chain acyl-[acyl-carrier protein] <=> 5'-Methylthioadenosine. Acyl-[acyl-carrier protein] + S-Adenosyl-L-methionine <=> Acyl-carrier protein + 5'-Methylthioadenosine + N-Acyl-L-homoserine lactone (R08940, EC 2.3.1.184). Catalysed by acyl homoserine lactone synthase: DIR46_23800.
  2-Methylpropanoyl-CoA <=> 2-Methylprop-2-enoyl-CoA. 2-Methylpropanoyl-CoA + Acceptor <=> 2-Methylprop-2-enoyl-CoA + Reduced acceptor (R02661, EC 1.3.8.1, 1.3.8.7). Catalysed by butyryl-CoA dehydrogenase: DIR46_14200; acyl-CoA dehydrogenase: DIR46_23675.
  (S)-Methylmalonate semialdehyde <=> Methylmalonate. (S)-Methylmalonate semialdehyde + NAD+ + H2O <=> Methylmalonate + NADH + H+ (R03869, EC 1.2.1.3). Catalysed by aldehyde dehydrogenase (NAD+): DIR46_08565, DIR46_10390.
  (S)-Methylmalonate semialdehyde <=> L-3-Aminoisobutanoate. L-Alanine + (S)-Methylmalonate semialdehyde <=> Pyruvate + L-3-Aminoisobutanoate (R04187, EC 2.6.1.18). Catalysed by beta-alanine--pyruvate transaminase: DIR46_08500.
  2-Methylpropanoyl-CoA <=> [Dihydrolipoyllysine-residue (2-methylpropanoyl)transferase] S-(2-methylpropanoyl)dihydrolipoyllysine. 2-Methylpropanoyl-CoA + Enzyme N6-(dihydrolipoyl)lysine <=> CoA + [Dihydrolipoyllysine-residue (2-methylpropanoyl)transferase] S-(2-methylpropanoyl)dihydrolipoyllysine (R02662, EC 2.3.1.168). Catalysed by 2-oxoisovalerate dehydrogenase E2 component (dihydrolipoyl transacylase): DIR46_25625.
  (9Z,12Z,15Z)-Octadecatrienoic acid <=> Phosphatidylcholine. Phosphatidylcholine + H2O <=> 1-Acyl-sn-glycero-3-phosphocholine + (9Z,12Z,15Z)-Octadecatrienoic acid (R07859, EC 3.1.1.4). Catalysed by phospholipase A1/A2: DIR46_19130.
  (9Z,12Z,15Z)-Octadecatrienoic acid <=> Phosphatidylcholine. Phosphatidylcholine + H2O <=> 2-Acyl-sn-glycero-3-phosphocholine + (9Z,12Z,15Z)-Octadecatrienoic acid (R07860, EC 3.1.1.32). Catalysed by phospholipase A1/A2: DIR46_19130.
  D-Phenylalanine <=> Phenylpyruvate. D-Phenylalanine + H2O + Quinone <=> Phenylpyruvate + Ammonia + Hydroquinone (R01374, EC 1.4.5.1). Catalysed by D-amino-acid dehydrogenase: DIR46_08855, DIR46_14110, DIR46_23380.
  Phenylpyruvate <=> 2-Hydroxyphenylacetate. Phenylpyruvate + Oxygen <=> 2-Hydroxyphenylacetate + CO2 (R01372, EC 1.13.11.27). Catalysed by 4-hydroxyphenylpyruvate dioxygenase: hppD.
  2-Phenylacetamide <=> Phenylacetic acid. 2-Phenylacetamide + H2O <=> Phenylacetic acid + Ammonia (R02540, EC 3.5.1.4). Catalysed by amidase: DIR46_22340.
  3-Fumarylpyruvate <=> Fumarate + Pyruvate. 3-Fumarylpyruvate + H2O <=> Fumarate + Pyruvate (R01085, EC 3.7.1.20). Catalysed by fumarylpyruvate hydrolase: DIR46_06775.
  L-Tyrosine + 3,4-Dihydroxy-L-phenylalanine <=> Dopaquinone. 3,4-Dihydroxy-L-phenylalanine + L-Tyrosine + Oxygen <=> Dopaquinone + 3,4-Dihydroxy-L-phenylalanine + H2O (R02078, EC 1.14.18.1). Catalysed by tyrosinase: DIR46_12795.
  Mandelonitrile <=> Prunasin. Prunasin + H2O <=> Mandelonitrile + D-Glucose (R02558, EC 3.2.1.21). Catalysed by beta-glucosidase: DIR46_00795, DIR46_12885; beta-glucosidase: DIR46_12880, DIR46_14750.
  Prunasin <=> Amygdalin. Prunasin + D-Glucose <=> Amygdalin + H2O (R02985, EC 3.2.1.21). Catalysed by beta-glucosidase: DIR46_00795, DIR46_12885; beta-glucosidase: DIR46_12880, DIR46_14750.
  Quercetin <=> Isoquercitrin. Isoquercitrin + H2O <=> Quercetin + beta-D-Glucose (R13065, EC 3.2.1.21). Catalysed by beta-glucosidase: DIR46_00795, DIR46_12885; beta-glucosidase: DIR46_12880, DIR46_14750.
  Itaconate <=> Itaconyl-CoA. ATP + Itaconate + CoA <=> ADP + Orthophosphate + Itaconyl-CoA (R02404, EC 6.2.1.5). Catalysed by succinyl-CoA synthetase alpha subunit: DIR46_16100; succinyl-CoA synthetase beta subunit: DIR46_16095.
  Glycerone phosphate <=> Methylglyoxal. Glycerone phosphate <=> Methylglyoxal + Orthophosphate (R01016, EC 4.2.3.3). Catalysed by methylglyoxal synthase: DIR46_17965.
  GTP <=> Guanosine 3'-diphosphate 5'-triphosphate. ATP + GTP <=> AMP + Guanosine 3'-diphosphate 5'-triphosphate (R00429, EC 2.7.6.5). Catalysed by GTP diphosphokinase / guanosine-3',5'-bis(diphosphate) 3'-diphosphatase: DIR46_19550.
  Guanosine 3'-diphosphate 5'-triphosphate <=> Guanosine 3',5'-bis(diphosphate). Guanosine 3'-diphosphate 5'-triphosphate + H2O <=> Guanosine 3',5'-bis(diphosphate) + Orthophosphate (R03409, EC 3.6.1.11, 3.6.1.40). Catalysed by exopolyphosphatase / guanosine-5'-triphosphate,3'-diphosphate pyrophosphatase: DIR46_03920, DIR46_24520.
  Guanosine 3',5'-bis(diphosphate) <=> GDP. Guanosine 3',5'-bis(diphosphate) + H2O <=> GDP + Diphosphate (R00336, EC 3.1.7.2). Catalysed by GTP diphosphokinase / guanosine-3',5'-bis(diphosphate) 3'-diphosphatase: DIR46_19550.
  GDP <=> GTP. GTP + Pyruvate <=> GDP + Phosphoenolpyruvate (R00430, EC 2.7.1.40). Catalysed by pyruvate kinase: pyk.
  GTP <=> 3',5'-Cyclic GMP. GTP <=> 3',5'-Cyclic GMP + Diphosphate (R00434, EC 4.6.1.1). Catalysed by adenylate cyclase: DIR46_20655.
  Guanine <=> GMP. GMP + Diphosphate <=> Guanine + 5-Phospho-alpha-D-ribose 1-diphosphate (R01229, EC 2.4.2.8). Catalysed by hypoxanthine phosphoribosyltransferase: DIR46_13465.
  Xanthine <=> Xanthosine 5'-phosphate. Xanthosine 5'-phosphate + Diphosphate <=> Xanthine + 5-Phospho-alpha-D-ribose 1-diphosphate (R02142, EC 2.4.2.8). Catalysed by hypoxanthine phosphoribosyltransferase: DIR46_13465.
  Xanthosine 5'-phosphate <=> Xanthosine. Xanthosine 5'-phosphate + H2O <=> Xanthosine + Orthophosphate (R02719, EC 3.1.3.5). Catalysed by 5'-nucleotidase: DIR46_01855, DIR46_08700; 5'/3'-nucleotidase: DIR46_20905.
  Xanthosine <=> Xanthine. Xanthosine + Orthophosphate <=> Xanthine + alpha-D-Ribose 1-phosphate (R02297, EC 2.4.2.1). Catalysed by purine-nucleoside phosphorylase: DIR46_08580.
  dGTP <=> dGMP. dGTP + H2O <=> dGMP + Diphosphate (R01855, EC 3.6.1.-). Catalysed by XTP/dITP diphosphohydrolase: rdgB (DIR46_19585).
  dGTP <=> Deoxyguanosine. dGTP + H2O <=> Deoxyguanosine + Triphosphate (R01856, EC 3.1.5.1). Catalysed by dGTPase: DIR46_11645.
  Deoxyguanosine <=> dGMP. dGMP + H2O <=> Deoxyguanosine + Orthophosphate (R01968, EC 3.1.3.5, 3.1.3.89). Catalysed by 5'-nucleotidase: DIR46_01855, DIR46_08700; 5'/3'-nucleotidase: DIR46_20905; 5'-nucleotidase: DIR46_23770.
  Deoxyguanosine <=> Guanine. Deoxyguanosine + Orthophosphate <=> Guanine + 2-Deoxy-D-ribose 1-phosphate (R01969, EC 2.4.2.1). Catalysed by purine-nucleoside phosphorylase: DIR46_08580.
  Dihydrofolate <=> Folate. Dihydrofolate + NAD+ <=> Folate + NADH + H+ (R02235, EC 1.5.1.3). Catalysed by dihydrofolate reductase: DIR46_01515.
  Folate <=> Tetrahydrofolate. Tetrahydrofolate + 2 NAD+ <=> Folate + 2 NADH + 2 H+ (R00937, EC 1.5.1.3). Catalysed by dihydrofolate reductase: DIR46_01515.
  Tetrahydrofolate <=> 10-Formyltetrahydrofolate. 10-Formyltetrahydrofolate + H2O <=> Formate + Tetrahydrofolate (R00944, EC 3.5.1.10). Catalysed by formyltetrahydrofolate deformylase: purU (DIR46_25445).
  Folinic acid <=> 5,10-Methenyltetrahydrofolate. ATP + Folinic acid + H+ <=> ADP + Orthophosphate + 5,10-Methenyltetrahydrofolate (R02301, EC 6.3.3.2). Catalysed by 5-formyltetrahydrofolate cyclo-ligase: DIR46_12505.
  Tetrahydrofolate <=> 10-Formyltetrahydrofolate. L-Methionyl-tRNA + 10-Formyltetrahydrofolate <=> Tetrahydrofolate + N-Formylmethionyl-tRNA (R03940, EC 2.1.2.9). Catalysed by methionyl-tRNA formyltransferase: DIR46_09900.
  Tetrahydrofolate <=> 5,10-Methenyltetrahydrofolate. 5'-Phosphoribosylglycinamide + 5,10-Methenyltetrahydrofolate + H2O <=> 5'-Phosphoribosyl-N-formylglycinamide + Tetrahydrofolate (R04326, EC 2.1.2.2). Catalysed by phosphoribosylglycinamide formyltransferase 1: DIR46_18810.
  Folate <=> Tetrahydrofolate. Tetrahydrofolate + 2 NADP+ <=> Folate + 2 NADPH + 2 H+ (R00940, EC 1.5.1.3). Catalysed by dihydrofolate reductase: DIR46_01515.
  Dihydrofolate <=> Folate. Dihydrofolate + NADP+ <=> Folate + NADPH + H+ (R02236, EC 1.5.1.3). Catalysed by dihydrofolate reductase: DIR46_01515.
  L-Methionine <=> Methanethiol. O-Acetyl-L-homoserine + Methanethiol <=> L-Methionine + Acetate (R00651, EC 2.5.1.49). Catalysed by O-acetylhomoserine (thiol)-lyase: DIR46_01450, DIR46_20465.
  Thiosulfate <=> Sulfite. Thiosulfate + Cyanide ion <=> Sulfite + Thiocyanate (R01931, EC 2.8.1.1). Catalysed by thiosulfate/3-mercaptopyruvate sulfurtransferase: DIR46_09520.
  P1,P4-Bis(5'-adenosyl)tetraphosphate <=> ADP. P1,P4-Bis(5'-adenosyl)tetraphosphate + H2O <=> 2 ADP (R00125, EC 3.6.1.41). Catalysed by bis(5'-nucleosyl)-tetraphosphatase (symmetrical): DIR46_17275.
  AMP <=> Adenine. AMP + H2O <=> Adenine + D-Ribose 5-phosphate (R00182, EC 3.2.2.4). Catalysed by pyrimidine/purine-5'-nucleotide nucleosidase: DIR46_01790.
  AMP <=> Adenosine. ATP + Adenosine <=> ADP + AMP (R00185, EC 2.7.1.20). Catalysed by adenosine kinase: DIR46_17120.
  Adenosine <=> Adenine. Adenosine + Orthophosphate <=> Adenine + alpha-D-Ribose 1-phosphate (R01561, EC 2.4.2.1). Catalysed by purine-nucleoside phosphorylase: DIR46_08580; purine-nucleoside/S-methyl-5'-thioadenosine phosphorylase / adenosine deaminase: pgeF.
  ATP <=> 3',5'-Cyclic AMP. ATP <=> 3',5'-Cyclic AMP + Diphosphate (R00089, EC 4.6.1.1). Catalysed by adenylate cyclase: DIR46_20655.
  dATP <=> dADP. dATP + Pyruvate <=> dADP + Phosphoenolpyruvate (R01138, EC 2.7.1.40). Catalysed by pyruvate kinase: pyk.
  dADP <=> dAMP. ATP + dAMP <=> ADP + dADP (R01547, EC 2.7.4.3). Catalysed by adenylate kinase: DIR46_05835.
  dAMP <=> Deoxyadenosine. dAMP + H2O <=> Deoxyadenosine + Orthophosphate (R02088, EC 3.1.3.5, 3.1.3.89). Catalysed by 5'-nucleotidase: DIR46_01855, DIR46_08700; 5'/3'-nucleotidase: DIR46_20905; 5'-nucleotidase: DIR46_23770.
  Deoxyadenosine <=> Deoxyinosine. Deoxyadenosine + H2O <=> Deoxyinosine + Ammonia (R02556, EC 3.5.4.4). Catalysed by adenosine deaminase: DIR46_08710.
  Deoxyadenosine <=> Adenine. Deoxyadenosine + Orthophosphate <=> Adenine + 2-Deoxy-D-ribose 1-phosphate (R02557, EC 2.4.2.1). Catalysed by purine-nucleoside phosphorylase: DIR46_08580.
  S-Sulfanylglutathione <=> Sulfite. S-Sulfanylglutathione + Oxygen + H2O <=> Glutathione + Sulfite (R08678, EC 1.13.11.18). Catalysed by sulfur dioxygenase: DIR46_19905, DIR46_25650.
  L-Methionine <=> L-Methionine S-oxide. L-Methionine + Thioredoxin disulfide + H2O <=> L-Methionine S-oxide + Thioredoxin (R02025, EC 1.8.4.14). Catalysed by L-methionine (R)-S-oxide reductase: DIR46_19625.
  Cob(I)yrinate a,c diamide <=> Adenosyl cobyrinate a,c diamide. Cob(I)yrinate a,c diamide + ATP <=> Adenosyl cobyrinate a,c diamide + Triphosphate (R05220, EC 2.5.1.17). Catalysed by cob(I)alamin adenosyltransferase: DIR46_09485; cob(I)alamin adenosyltransferase: cobO.
  Hypoxanthine <=> Adenine. Adenine + H2O <=> Hypoxanthine + Ammonia (R01244, EC 3.5.4.2). Catalysed by adenine deaminase: DIR46_19070.
  Hypoxanthine <=> Deoxyinosine. Deoxyinosine + Orthophosphate <=> Hypoxanthine + 2-Deoxy-D-ribose 1-phosphate (R02748, EC 2.4.2.1). Catalysed by purine-nucleoside phosphorylase: DIR46_08580.
  IMP <=> Hypoxanthine. IMP + Diphosphate <=> Hypoxanthine + 5-Phospho-alpha-D-ribose 1-diphosphate (R01132, EC 2.4.2.8). Catalysed by hypoxanthine phosphoribosyltransferase: DIR46_13465.
  Dimethylallyl diphosphate <=> tRNA containing 6-isopentenyladenosine. Dimethylallyl diphosphate + tRNA adenine <=> Diphosphate + tRNA containing 6-isopentenyladenosine (R01122, EC 2.5.1.75). Catalysed by tRNA dimethylallyltransferase: DIR46_17440.
  3-Methyl-2-oxobutanoic acid <=> L-Valine. L-Valine + Pyruvate <=> 3-Methyl-2-oxobutanoic acid + L-Alanine (R01215, EC 2.6.1.66). Catalysed by alanine-synthesizing transaminase: DIR46_20560.
  3-Methyl-2-oxobutanoic acid <=> [Dihydrolipoyllysine-residue (2-methylpropanoyl)transferase] S-(2-methylpropanoyl)dihydrolipoyllysine. 3-Methyl-2-oxobutanoic acid + Enzyme N6-(lipoyl)lysine <=> [Dihydrolipoyllysine-residue (2-methylpropanoyl)transferase] S-(2-methylpropanoyl)dihydrolipoyllysine + CO2 (R01701, EC 1.2.4.4). Catalysed by 2-oxoisovalerate dehydrogenase E1 component subunit alpha: DIR46_25635; 2-oxoisovalerate dehydrogenase E1 component subunit beta: DIR46_25630.
  2-Oxobutanoate <=> 2-(alpha-Hydroxypropyl)thiamine diphosphate. 2-Oxobutanoate + Thiamin diphosphate <=> 2-(alpha-Hydroxypropyl)thiamine diphosphate + CO2 (R10996, EC 1.2.4.4). Catalysed by 2-oxoisovalerate dehydrogenase E1 component subunit alpha: DIR46_25635; 2-oxoisovalerate dehydrogenase E1 component subunit beta: DIR46_25630.
  2-(alpha-Hydroxypropyl)thiamine diphosphate <=> Enzyme N6-(S-propyldihydrolipoyl)lysine. 2-(alpha-Hydroxypropyl)thiamine diphosphate + Enzyme N6-(lipoyl)lysine <=> Enzyme N6-(S-propyldihydrolipoyl)lysine + Thiamin diphosphate (R10997, EC 1.2.4.4). Catalysed by 2-oxoisovalerate dehydrogenase E1 component subunit alpha: DIR46_25635; 2-oxoisovalerate dehydrogenase E1 component subunit beta: DIR46_25630.
  (S)-3-Methyl-2-oxopentanoic acid <=> [Dihydrolipoyllysine-residue (2-methylpropanoyl)transferase] S-(2-methylbutanoyl)dihydrolipoyllysine. (S)-3-Methyl-2-oxopentanoic acid + Enzyme N6-(lipoyl)lysine <=> [Dihydrolipoyllysine-residue (2-methylpropanoyl)transferase] S-(2-methylbutanoyl)dihydrolipoyllysine + CO2 (R04225, EC 1.2.4.4). Catalysed by 2-oxoisovalerate dehydrogenase E1 component subunit alpha: DIR46_25635; 2-oxoisovalerate dehydrogenase E1 component subunit beta: DIR46_25630.
  (S)-2-Methylbutanoyl-CoA <=> [Dihydrolipoyllysine-residue (2-methylpropanoyl)transferase] S-(2-methylbutanoyl)dihydrolipoyllysine. (S)-2-Methylbutanoyl-CoA + Enzyme N6-(dihydrolipoyl)lysine <=> CoA + [Dihydrolipoyllysine-residue (2-methylpropanoyl)transferase] S-(2-methylbutanoyl)dihydrolipoyllysine (R03174, EC 2.3.1.168). Catalysed by 2-oxoisovalerate dehydrogenase E2 component (dihydrolipoyl transacylase): DIR46_25625.
  D-Fructose <=> D-Fructose 6-phosphate. ATP + D-Fructose <=> ADP + D-Fructose 6-phosphate (R00760, EC 2.7.1.4). Catalysed by fructokinase: DIR46_15470, DIR46_23050.
  D-Fructose 1-phosphate <=> Glycerone phosphate. D-Fructose 1-phosphate <=> Glycerone phosphate + D-Glyceraldehyde (R02568, EC 4.1.2.13). Catalysed by fructose-bisphosphate aldolase, class II: DIR46_16190.
  D-Mannose <=> D-Mannose 6-phosphate. Protein N(pi)-phospho-L-histidine + D-Mannose <=> Protein histidine + D-Mannose 6-phosphate (R02630, EC 2.7.1.191). Catalysed by mannose PTS system EIIA component: DIR46_10085.
  alpha-D-Glucose <=> beta-D-Glucose (R01602, EC 5.1.3.3). Catalysed by aldose 1-epimerase: DIR46_06860, DIR46_25265.
  beta-D-Glucose <=> beta-D-Glucose 6-phosphate. ATP + beta-D-Glucose <=> ADP + beta-D-Glucose 6-phosphate (R01600, EC 2.7.1.2). Catalysed by glucokinase: DIR46_08085, DIR46_12890, DIR46_14745, DIR46_18455, DIR46_18485.
  CTP <=> CMP. CTP + H2O <=> CMP + Diphosphate (R00515, EC 3.6.1.-). Catalysed by nucleoside triphosphate pyrophosphatase: DIR46_17920.
  CMP <=> Cytosine. CMP + H2O <=> Cytosine + D-Ribose 5-phosphate (R00510, EC 3.2.2.10). Catalysed by pyrimidine/purine-5'-nucleotide nucleosidase: DIR46_01790.
  CMP <=> Cytidine. CMP + H2O <=> Cytidine + Orthophosphate (R00511, EC 3.1.3.5). Catalysed by 5'-nucleotidase: DIR46_01855, DIR46_08700; 5'/3'-nucleotidase: DIR46_20905.
  Cytidine <=> Uridine. Cytidine + H2O <=> Uridine + Ammonia (R01878, EC 3.5.4.5). Catalysed by cytidine deaminase: DIR46_08555.
  Uracil <=> Cytosine. Cytosine + H2O <=> Uracil + Ammonia (R00974, EC 3.5.4.1). Catalysed by cytosine/creatinine deaminase: DIR46_18380.
  CMP <=> Cytidine. ATP + Cytidine <=> ADP + CMP (R00513, EC 2.7.1.48). Catalysed by uridine kinase: DIR46_00720.
  CMP <=> Cytidine. UTP + Cytidine <=> UDP + CMP (R00516). Catalysed by uridine kinase: DIR46_00720.
  CMP <=> Cytidine. GTP + Cytidine <=> GDP + CMP (R00517, EC 2.7.1.48). Catalysed by uridine kinase: DIR46_00720.
  CMP <=> Cytidine. dATP + Cytidine <=> dADP + CMP (R01548). Catalysed by uridine kinase: DIR46_00720.
  CMP <=> Cytidine. dGTP + Cytidine <=> dGDP + CMP (R02091). Catalysed by uridine kinase: DIR46_00720.
  CMP <=> Cytidine. dCTP + Cytidine <=> dCDP + CMP (R02371). Catalysed by uridine kinase: DIR46_00720.
  CMP <=> Cytidine. dUTP + Cytidine <=> dUDP + CMP (R02372). Catalysed by uridine kinase: DIR46_00720.
  CDP <=> CMP. ATP + CMP <=> ADP + CDP (R00512, EC 2.7.4.25). Catalysed by CMP/dCMP kinase: DIR46_06150.
  dCTP <=> dUTP. dCTP + H2O <=> dUTP + Ammonia (R02325, EC 3.5.4.13). Catalysed by dCTP deaminase: DIR46_01535.
  dUDP <=> dUMP. ATP + dUMP <=> ADP + dUDP (R02098, EC 2.7.4.9). Catalysed by dTMP kinase: DIR46_00950.
  D-Serine <=> Pyruvate. D-Serine <=> Pyruvate + Ammonia (R00221, EC 4.3.1.18). Catalysed by D-serine dehydratase: DIR46_13280.
  L-Serine <=> Dehydroalanine. L-Serine <=> Dehydroalanine + H2O (R00590, EC 4.3.1.17). Catalysed by L-serine dehydratase: DIR46_01270.
  L-Serine <=> L-Cysteine. L-Serine + Hydrogen sulfide <=> L-Cysteine + H2O (R00891, EC 4.2.1.22). Catalysed by cystathionine beta-synthase: DIR46_05445, DIR46_24895.
  L-Serine <=> 5,10-Methylenetetrahydromethanopterin. L-Serine + 5,6,7,8-Tetrahydromethanopterin <=> 5,10-Methylenetetrahydromethanopterin + Glycine + H2O (R09099, EC 2.1.2.1). Catalysed by glycine hydroxymethyltransferase: glyA.
  D-Glycerate <=> 2-Hydroxy-3-oxopropanoate. D-Glycerate + NAD+ <=> 2-Hydroxy-3-oxopropanoate + NADH + H+ (R01745, EC 1.1.1.60). Catalysed by 2-hydroxy-3-oxopropionate reductase: DIR46_05955.
  D-Glycerate <=> 2-Hydroxy-3-oxopropanoate. D-Glycerate + NADP+ <=> 2-Hydroxy-3-oxopropanoate + NADPH + H+ (R01747, EC 1.1.1.60). Catalysed by 2-hydroxy-3-oxopropionate reductase: DIR46_05955.
  N-Acetyl-D-glucosamine <=> N-Acetyl-alpha-D-glucosamine 1-phosphate. N-Acetyl-D-glucosamine + ATP <=> N-Acetyl-alpha-D-glucosamine 1-phosphate + ADP (R08968, EC 2.7.1.162, 2.7.1.-). Catalysed by N-acetylmuramate 1-kinase: DIR46_15570.
  Chitobiose <=> N-Acetyl-D-glucosamine. Chitobiose + H2O <=> 2 N-Acetyl-D-glucosamine (R00022, EC 3.2.1.52). Catalysed by beta-N-acetylhexosaminidase: DIR46_06355; hexosaminidase: DIR46_10835, DIR46_24810.
  Uroporphyrinogen I <=> Coproporphyrinogen I. Uroporphyrinogen I <=> Coproporphyrinogen I + 4 CO2 (R04972, EC 4.1.1.37). Catalysed by uroporphyrinogen decarboxylase: DIR46_14455.
  Heme <=> Heme O. Heme + H2O + trans,trans-Farnesyl diphosphate <=> Heme O + Diphosphate (R07411, EC 2.5.1.141). Catalysed by heme o synthase: DIR46_00665, DIR46_09210.
  Heme O <=> Heme A. Heme O + H2O + 2 Acceptor <=> Heme A + 2 Reduced acceptor (R07412, EC 1.17.99.9). Catalysed by heme a synthase: DIR46_09215.
  Hydroxyproline <=> L-1-Pyrroline-3-hydroxy-5-carboxylate. Hydroxyproline + NAD+ <=> L-1-Pyrroline-3-hydroxy-5-carboxylate + NADH + H+ (R03291, EC 1.5.1.2). Catalysed by pyrroline-5-carboxylate reductase: DIR46_09415.
  Hydroxyproline <=> L-1-Pyrroline-3-hydroxy-5-carboxylate. Hydroxyproline + NADP+ <=> L-1-Pyrroline-3-hydroxy-5-carboxylate + NADPH + H+ (R03293, EC 1.5.1.2). Catalysed by pyrroline-5-carboxylate reductase: DIR46_09415.
  alpha-D-Ribose 1-phosphate <=> D-Ribose 5-phosphate (R01057, EC 5.4.2.2, 5.4.2.7). Catalysed by phosphoglucomutase: DIR46_18435; phosphopentomutase: DIR46_08575; phosphomannomutase / phosphoglucomutase: DIR46_17290.
  UMP <=> UTP. UTP + H2O <=> UMP + Diphosphate (R00662, EC 3.6.1.-). Catalysed by nucleoside triphosphate pyrophosphatase: DIR46_17920; UTP pyrophosphatase: DIR46_04480.
  UMP <=> Uridine. UMP + H2O <=> Uridine + Orthophosphate (R00963, EC 3.1.3.5). Catalysed by 5'-nucleotidase: DIR46_01855, DIR46_08700; 5'/3'-nucleotidase: DIR46_20905.
  UMP <=> Uracil. UMP + Diphosphate <=> Uracil + 5-Phospho-alpha-D-ribose 1-diphosphate (R00966, EC 2.4.2.9). Catalysed by uracil phosphoribosyltransferase: DIR46_01415; pyrimidine operon attenuation protein / uracil phosphoribosyltransferase: DIR46_17255.
  UMP <=> Uridine. UTP + Uridine <=> UDP + UMP (R00967). Catalysed by uridine kinase: DIR46_00720.

Name of this pathway: Metabolic pathways - Massilia oculi
KEGG pathway mtim01100
